One subsystem of Model Exported from COBRA Toolbox (emilpaulitz/PCM), a genome-scale metabolic model of an organism or community that the file does not name: 7 reactions and 4 genes.

1. riboflavin synthase; 2.5.1.9
   2 6,7-Dimethyl-8-(D-ribityl)lumazine + 250.062 prot_G00428 -> Riboflavin + 5-Amino-6-(1-D-ribitylamino)uracil  (chloroplast)
   Genes: ATSah_0_2G21900

2. 5-amino-6-(5-phospho-D-ribitylamino)uracil phosphohydrolase (reversible), EC 3.1.3.104
   Orthophosphate + 2 H+, proton + 5-Amino-6-(1-D-ribitylamino)uracil + 3.51756 prot_G01175 -> H2O, water + 5-Amino-6-(5'-phospho-D-ribitylamino)uracil  (chloroplast)
   Genes: ATSah_0_4G19500

3. GTP 7,8-8,9-dihydrolase (diphosphate-forming), EC 3.5.4.25
   4 H2O, water + Guanosine triphosphate + 0.0316512 prot_G01322 -> 2 Orthophosphate + Formate + H+, proton + 2,5-Diamino-6-(5-phospho-D-ribosylamino)pyrimidin-4(3H)-one  (chloroplast)
   Genes: ATSah_0_5G62420

4. GTP 7,8-8,9-dihydrolase (diphosphate-forming) (reversible), EC 3.5.4.25
   2 Orthophosphate + Formate + H+, proton + 2,5-Diamino-6-(5-phospho-D-ribosylamino)pyrimidin-4(3H)-one + 0.0316512 prot_G01322 -> 4 H2O, water + Guanosine triphosphate  (chloroplast)
   Genes: ATSah_0_5G62420

5. diaminohydroxyphosphoribosylaminopyrimidine deaminase; 3.5.4.26
   H2O, water + H+, proton + 2,5-Diamino-6-(5-phospho-D-ribosylamino)pyrimidin-4(3H)-one + 2.45614 prot_G01146 -> 5-Amino-6-(5'-phosphoribosylamino)uracil + Ammonia  (chloroplast)
   Genes: ATSah_0_4G28640

6. aminodioxyphosphoribosylaminopyrimidine reductase; 1.1.1.193
   NADPH + H+, proton + 5-Amino-6-(5'-phosphoribosylamino)uracil + 1.67493 prot_G01146 -> NADP+ + 5-Amino-6-(5'-phospho-D-ribitylamino)uracil  (chloroplast)
   Genes: ATSah_0_4G28640

7. 5-amino-6-(5-phospho-D-ribitylamino)uracil phosphohydrolase, EC 3.1.3.104
   H2O, water + 5-Amino-6-(5'-phospho-D-ribitylamino)uracil + 3.51756 prot_G01175 -> Orthophosphate + 2 H+, proton + 5-Amino-6-(1-D-ribitylamino)uracil  (chloroplast)
   Genes: ATSah_0_4G19500

Subsystem: MetaCyc:flavin biosynthesis I (bacteria and plants)